One subsystem of P_distasonis (behzadk/ParaGEM), a genome-scale metabolic model of an organism or community that the file does not name: 3 reactions and 2 genes.
The model file names no subsystems; reactions are grouped by the subsystem or pathway that their identifiers have in BiGG, VMH, KEGG or MetaCyc, so a group may be only a fragment of its pathway.

reaction | equation | compartment | EC | gene rule | PMID
B-ketoacyl synthetase (octadecanoate) | Acetyl-CoA + 23 H+ + 8 Malonyl-CoA + 16 NADPH → 8 CO2 + 9 CoA + 7 H2O + 16 NADP+ + Octadecanoate (n-C18:0) | cytosol | 2.3.1.41 | ABR43253_1 and ABR44540_1 | -
B-ketoacyl synthetase (n-C18:1) | Acetyl-CoA + 22 H+ + 8 Malonyl-CoA + 15 NADPH → 8 CO2 + 9 CoA + 7 H2O + 15 NADP+ + Octadecenoate (n-C18:1) | cytosol | - | ABR43253_1 and ABR44540_1 | -
B-ketoacyl synthetase (n-C16:1) | Acetyl-CoA + 19 H+ + 7 Malonyl-CoA + 13 NADPH → 7 CO2 + 8 CoA + 6 H2O + Hexadecenoate (n-C16:1) + 13 NADP+ | cytosol | - | ABR43253_1 and ABR44540_1 | -

Genes: ABR43253_1, ABR44540_1

Subsystem: Fatty acid synthesis